Lactobacillus helveticus MTCC 5463 (Tjmoutinho/Lactobacillus): Tryptophan metabolism
Organism: Lactobacillus helveticus MTCC 5463
6 reactions and 3 genes.
The model file names no subsystems; reactions are grouped by the subsystem or pathway that their identifiers have in BiGG, VMH, KEGG or MetaCyc, so a group may be only a fragment of its pathway.

- CO2 + 5-Hydroxykynurenamine <-> H+ + 5-Hydroxykynurenine in the cytosol. 5-Hydroxykynurenamine decarboxy-lyase (EC 4.1.1.28), encoded by 947827_._8_._peg_._535.
- L-Tryptophan + H+ -> CO2 + Tryptamine in the cytosol. L-Tryptophan decarboxy-lyase (EC 4.1.1.105, 4.1.1.28), encoded by 947827_._8_._peg_._535.
- H2O + NADP + 5-(2'-Formylethyl)-4,6-dihydroxypicolinate <-> NADPH + 2 H+ + 5-(2'-Carboxyethyl)-4,6-dihydroxypicolinate in the cytosol. rxn03366 (EC 1.2.1.-), encoded by 947827_._8_._peg_._180.
- H2O + NAD + 5-(2'-Formylethyl)-4,6-dihydroxypicolinate <-> NADH + 2 H+ + 5-(2'-Carboxyethyl)-4,6-dihydroxypicolinate in the cytosol. rxn03365 (EC 1.2.1.-), encoded by 947827_._8_._peg_._180.
- H+ + 5-Hydroxy-L-tryptophan <-> CO2 + Serotonin in the cytosol. 5-Hydroxy-L-tryptophan decarboxy-lyase (EC 4.1.1.28), encoded by 947827_._8_._peg_._535.
- H2O + Indole-3-acetamide -> NH3 + Indoleacetate in the cytosol. Indole-3-acetamide amidohydrolase (EC 3.5.1.4), encoded by 947827_._8_._peg_._2263.